One subsystem of AGORA2 Ruminococcus torques ATCC 27756, a genome-scale metabolic model of Ruminococcus torques ATCC 27756, version 2.01: 18 reactions and 20 genes.

reaction | equation | compartment | EC | gene rule | PMID
acetaldehyde dehydrogenase (acetylating) | Acetaldehyde + CoA + NAD+ ⇌ Acetyl-CoA + H+ + NADH | cytosol | 1.2.1.10 | 411460.6.peg.1929 and 411460.6.peg.2167 | -
Acetyl-CoA:carbon-dioxide ligase (ADP-forming) | Acetyl-CoA + Carboxybiotin-carboxyl-carrier protein → Holocarboxylase (biotin covalent bound to Lys residue of apoC) + Malonyl-CoA | cytosol | 6.4.1.2 | 411460.6.peg.115 or (411460.6.peg.115 and 411460.6.peg.943) | -
Pyruvate-flavodoxin oxidoreductase (EC 1.2.7.-) | Acetyl-CoA + CO2 + Reduced ferredoxin ⇌ CoA + Oxidized ferredoxin + H+ + Pyruvate | cytosol | 1.2.7.1 | 411460.6.peg.877 | -
D-Lactate Dehydrogenase | D-lactate + NAD+ ⇌ H+ + NADH + Pyruvate | cytosol | 1.1.1.28 | 411460.6.peg.1056 | -
pyruvate formate lyase | CoA + Pyruvate → Acetyl-CoA + Formate | cytosol | 2.3.1.54 | 411460.6.peg.2321 and 411460.6.peg.2322 | -
phosphotransacetylase | Acetyl-CoA + phosphate ⇌ Acetyl phosphate + CoA | cytosol | 2.3.1.8 | 411460.6.peg.1158 | -
acetate kinase | Acetate + ATP ⇌ Acetyl phosphate + ADP | cytosol | 2.7.2.1 | 411460.6.peg.1157 | -
acylphosphatase (2) | Acetyl phosphate + H2O → Acetate + H+ + phosphate | cytosol | 3.6.1.7 | 411460.6.peg.2151 | -
alcohol dehydrogenase (glycerol) | D-Glyceraldehyde + H+ + NADH ⇌ Glycerol + NAD+ | cytosol | 1.1.1.1 | 411460.6.peg.1009 or (411460.6.peg.1929 and 411460.6.peg.2167) or 411460.6.peg.2049 | -
alcohol dehydrogenase (butanol) | butanol + NAD+ ⇌ Butanal + H+ + NADH | cytosol | 1.1.1.- | 411460.6.peg.420 or 411460.6.peg.619 | -
L-Lactate dehydrogenase, irreversible | 2 Ferricytochrome c + L-lactate → 2 Ferrocytochrome C + 2 H+ + Pyruvate | cytosol | - | 411460.6.peg.740 | -
L-Lactate dehydrogenase (ubiquinone) | L-lactate + Ubiquinone-8 → Pyruvate + Ubiquinol-8 | cytosol | 1.1.2.3 | 411460.6.peg.740 | -
L-Lactate dehydrogenase (menaquinone) | L-lactate + Menaquinone 8 → Menaquinol 8 + Pyruvate | cytosol | 1.1.2.3 | 411460.6.peg.740 | -
Methylglyoxal Synthase | Dihydroxyacetone phosphate → methylglyoxal + phosphate | cytosol | 4.2.3.3 | 411460.6.peg.200 or 411460.6.peg.738 | -
Lactoylglutathione Lyase | Reduced glutathione + methylglyoxal → (R)-S-lactoylglutathionate(1-) | cytosol | 4.4.1.5 | 411460.6.peg.528 | -
Hydroxyacylglutathione Hydrolase | H2O + (R)-S-lactoylglutathionate(1-) → Reduced glutathione + H+ + D-lactate | cytosol | 3.1.2.6 | 411460.6.peg.1104 | -
D-Lactate dehydrogenase irreversible | 2 Ferricytochrome c + D-lactate → 2 Ferrocytochrome C + 2 H+ + Pyruvate | cytosol | 1.1.2.4, 1.1.2.5 | 411460.6.peg.1056 | -
D-lactate dehydrogenase | D-lactate + Ubiquinone-8 → Pyruvate + Ubiquinol-8 | cytosol | 1.1.2.4 | 411460.6.peg.1056 | -

Genes: 411460.6.peg.1929, 411460.6.peg.2167, 411460.6.peg.115, 411460.6.peg.943, 411460.6.peg.1157, 411460.6.peg.2151, 411460.6.peg.1009, 411460.6.peg.2049, 411460.6.peg.420, 411460.6.peg.619, 411460.6.peg.1056, 411460.6.peg.1104, 411460.6.peg.528, 411460.6.peg.740, 411460.6.peg.200, 411460.6.peg.738, 411460.6.peg.2321, 411460.6.peg.2322, 411460.6.peg.877, 411460.6.peg.1158

Subsystem: Pyruvate metabolism